Model Exported from COBRA Toolbox (emilpaulitz/PCM): MetaCyc:glycolysis IV
Organism: Arabidopsis thaliana
29 reactions and 17 genes.

reaction | equation | compartment | EC | gene rule | PMID
PyrK_h_EXP_1: Pyr kinase | Adenosine 5-diphosphate + Phosphoenolpyruvate + H+, proton + 0.00542854 prot_Q93Z53 + 0.00564667 prot_Q9LIK0 → Adenosine 5-triphosphate + Pyruvate | chloroplast | 2.7.1.40 | PKp3 and PKP-ALPHA | -
R00756_EXP_1: ATP:D-fructose-6-phosphate 1-phosphotransferase | Adenosine 5-triphosphate + H+, proton + D-Fructose 6-phosphate + 0.271366 prot_Q8VYN6 → Adenosine 5-diphosphate + Fructose 1,6-bisphosphate | chloroplast | 2.7.1.11 | PFK5 | -
PyrK_h_EXP_2: Pyr kinase | Adenosine 5-diphosphate + Phosphoenolpyruvate + H+, proton + 0.00550718 prot_Q9FLW9 + 0.00564667 prot_Q9LIK0 → Adenosine 5-triphosphate + Pyruvate | chloroplast | 2.7.1.40 | PKP-ALPHA and PKP-BETA1 | -
R00756_EXP_2: ATP:D-fructose-6-phosphate 1-phosphotransferase | Adenosine 5-triphosphate + H+, proton + D-Fructose 6-phosphate + 0.270681 prot_Q9FKG3 → Adenosine 5-diphosphate + Fructose 1,6-bisphosphate | chloroplast | 2.7.1.11 | PFK4 | -
R01512_REV_EXP_1: ATP:3-phospho-D-glycerate 1-phosphotransferase (reversible) | Adenosine 5-diphosphate + 3-Phospho-D-glyceroyl phosphate + 0.00526849 prot_P50318 → Adenosine 5-triphosphate + 3-Phosphoglycerate | chloroplast | 2.7.2.3 | AT1G56190 | -
R01512_EXP_1: ATP:3-phospho-D-glycerate 1-phosphotransferase | Adenosine 5-triphosphate + 3-Phosphoglycerate + 0.163777 prot_P50318 → Adenosine 5-diphosphate + 3-Phospho-D-glyceroyl phosphate | chloroplast | 2.7.2.3 | AT1G56190 | -
R01512_REV_EXP_2: ATP:3-phospho-D-glycerate 1-phosphotransferase (reversible) | Adenosine 5-diphosphate + 3-Phospho-D-glyceroyl phosphate + 0.00444487 prot_Q9SAJ4 → Adenosine 5-triphosphate + 3-Phosphoglycerate | chloroplast | 2.7.2.3 | PGK | -
R01512_EXP_2: ATP:3-phospho-D-glycerate 1-phosphotransferase | Adenosine 5-triphosphate + 3-Phosphoglycerate + 0.138174 prot_Q9SAJ4 → Adenosine 5-diphosphate + 3-Phospho-D-glyceroyl phosphate | chloroplast | 2.7.2.3 | PGK | -
R01512_REV_EXP_3: ATP:3-phospho-D-glycerate 1-phosphotransferase (reversible) | Adenosine 5-diphosphate + 3-Phospho-D-glyceroyl phosphate + 0.00528675 prot_Q9LD57 → Adenosine 5-triphosphate + 3-Phosphoglycerate | chloroplast | 2.7.2.3 | PGK1 | -
R01512_EXP_3: ATP:3-phospho-D-glycerate 1-phosphotransferase | Adenosine 5-triphosphate + 3-Phosphoglycerate + 0.164345 prot_Q9LD57 → Adenosine 5-diphosphate + 3-Phospho-D-glyceroyl phosphate | chloroplast | 2.7.2.3 | PGK1 | -
R01061_REV_EXP_1: D-glyceraldehyde-3-phosphate:NAD+ oxidoreductase (phosphorylating) (reversible) | Nicotinamide adenine dinucleotide - reduced + H+, proton + 3-Phospho-D-glyceroyl phosphate + 0.169348 prot_Q5E924 → Orthophosphate + Glyceraldehyde 3-phosphate + Nicotinamide adenine dinucleotide | chloroplast | 1.2.1.12, 1.2.1.59 | GAPCP-2 | -
R01015: D-glyceraldehyde-3-phosphate aldose-ketose-isomerase | Glyceraldehyde 3-phosphate + 0.00274697 prot_Q9SKP6 → glycerone phosphate | chloroplast | 5.3.1.1 | TIM | -
R01015_REV: D-glyceraldehyde-3-phosphate aldose-ketose-isomerase (reversible) | glycerone phosphate + 0.00857665 prot_Q9SKP6 → Glyceraldehyde 3-phosphate | chloroplast | 5.3.1.1 | TIM | -
R01058: D-glyceraldehyde 3-phosphate:NADP+ oxidoreductase | H2O, water + Nicotinamide adenine dinucleotide phosphate + Glyceraldehyde 3-phosphate + 0.306794 prot_standard → Nicotinamide adenine dinucleotide phosphate - reduced + 2 H+, proton + 3-Phosphoglycerate | chloroplast | 1.2.1.9, 1.2.1.90 | - | -
R01061_REV_EXP_2: D-glyceraldehyde-3-phosphate:NAD+ oxidoreductase (phosphorylating) (reversible) | Nicotinamide adenine dinucleotide - reduced + H+, proton + 3-Phospho-D-glyceroyl phosphate + 0.169291 prot_Q9SAJ6 → Orthophosphate + Glyceraldehyde 3-phosphate + Nicotinamide adenine dinucleotide | chloroplast | 1.2.1.12, 1.2.1.59 | GAPCP-1 | -
R01061_EXP_1: D-glyceraldehyde-3-phosphate:NAD+ oxidoreductase (phosphorylating) | Orthophosphate + Glyceraldehyde 3-phosphate + Nicotinamide adenine dinucleotide + 0.10381 prot_Q5E924 → Nicotinamide adenine dinucleotide - reduced + H+, proton + 3-Phospho-D-glyceroyl phosphate | chloroplast | 1.2.1.12, 1.2.1.59 | GAPCP-2 | -
R01068_REV_EXP_1: D-fructose-1,6-bisphosphate D-glyceraldehyde-3-phosphate-lyase (glycerone-phosphate-forming) (reversible) | 4 H+, proton + glycerone phosphate + Glyceraldehyde 3-phosphate + 1.46969 prot_Q9ZU52 → Fructose 1,6-bisphosphate | chloroplast | 4.1.2.13 | PDE345 | -
R01068_EXP_1: D-fructose-1,6-bisphosphate D-glyceraldehyde-3-phosphate-lyase (glycerone-phosphate-forming) | Fructose 1,6-bisphosphate + 0.182287 prot_Q9ZU52 → 4 H+, proton + glycerone phosphate + Glyceraldehyde 3-phosphate | chloroplast | 4.1.2.13 | PDE345 | -
R01068_REV_EXP_2: D-fructose-1,6-bisphosphate D-glyceraldehyde-3-phosphate-lyase (glycerone-phosphate-forming) (reversible) | 4 H+, proton + glycerone phosphate + Glyceraldehyde 3-phosphate + 1.49066 prot_Q9SJU4 → Fructose 1,6-bisphosphate | chloroplast | 4.1.2.13 | FBA1 | -
R01068_EXP_2: D-fructose-1,6-bisphosphate D-glyceraldehyde-3-phosphate-lyase (glycerone-phosphate-forming) | Fructose 1,6-bisphosphate + 0.184888 prot_Q9SJU4 → 4 H+, proton + glycerone phosphate + Glyceraldehyde 3-phosphate | chloroplast | 4.1.2.13 | FBA1 | -
R01068_REV_EXP_3: D-fructose-1,6-bisphosphate D-glyceraldehyde-3-phosphate-lyase (glycerone-phosphate-forming) (reversible) | 4 H+, proton + glycerone phosphate + Glyceraldehyde 3-phosphate + 1.49264 prot_Q944G9 → Fructose 1,6-bisphosphate | chloroplast | 4.1.2.13 | FBA2 | -
R01068_EXP_3: D-fructose-1,6-bisphosphate D-glyceraldehyde-3-phosphate-lyase (glycerone-phosphate-forming) | Fructose 1,6-bisphosphate + 0.185134 prot_Q944G9 → 4 H+, proton + glycerone phosphate + Glyceraldehyde 3-phosphate | chloroplast | 4.1.2.13 | FBA2 | -
R01061_EXP_2: D-glyceraldehyde-3-phosphate:NAD+ oxidoreductase (phosphorylating) | Orthophosphate + Glyceraldehyde 3-phosphate + Nicotinamide adenine dinucleotide + 0.103775 prot_Q9SAJ6 → Nicotinamide adenine dinucleotide - reduced + H+, proton + 3-Phospho-D-glyceroyl phosphate | chloroplast | 1.2.1.12, 1.2.1.59 | GAPCP-1 | -
R01518_REV_EXP_1: D-phosphoglycerate 2,3-phosphomutase (reversible) | 3-Phosphoglycerate + 0.0195466 prot_Q9LM13 → 2-Phosphoglycerate | chloroplast | 5.4.2.11, 5.4.2.12 | AT1G22170 | -
R00658: 2-phospho-D-glycerate hydro-lyase (phosphoenolpyruvate-forming) | 2-Phosphoglycerate + 0.0621667 prot_Q9C9C4 → H2O, water + Phosphoenolpyruvate | chloroplast | 4.2.1.11 | ENO1 | -
R00658_REV: 2-phospho-D-glycerate hydro-lyase (phosphoenolpyruvate-forming) (reversible) | H2O, water + Phosphoenolpyruvate + 0.419675 prot_Q9C9C4 → 2-Phosphoglycerate | chloroplast | 4.2.1.11 | ENO1 | -
R01518_EXP_1: D-phosphoglycerate 2,3-phosphomutase | 2-Phosphoglycerate + 0.00323741 prot_Q9LM13 → 3-Phosphoglycerate | chloroplast | 5.4.2.11, 5.4.2.12 | AT1G22170 | -
R01518_REV_EXP_2: D-phosphoglycerate 2,3-phosphomutase (reversible) | 3-Phosphoglycerate + 0.0195052 prot_F4I8M8 → 2-Phosphoglycerate | chloroplast | 5.4.2.11, 5.4.2.12 | PGM | -
R01518_EXP_2: D-phosphoglycerate 2,3-phosphomutase | 2-Phosphoglycerate + 0.00323056 prot_F4I8M8 → 3-Phosphoglycerate | chloroplast | 5.4.2.11, 5.4.2.12 | PGM | -

Genes: PKp3, PKP-ALPHA, PKP-BETA1, ENO1, PFK5, PFK4, TIM, GAPCP-2, GAPCP-1, PDE345, FBA1, FBA2, AT1G56190, PGK, PGK1, AT1G22170, PGM